Alanine, aspartate and glutamate metabolism in Blautia sp. CAG:257 (metagenomic species pangenome msp_0052)
Subsystem of Gut microbiome atlas model msp_0052, a genome-scale metabolic model of Blautia sp. CAG:257 (metagenomic species pangenome msp_0052). It holds 18 reactions.
The model file names no subsystems; reactions are grouped by the subsystem or pathway that their identifiers have in BiGG, VMH, KEGG or MetaCyc, so a group may be only a fragment of its pathway.

reaction | equation | compartment | EC | gene rule | PMID
rxn00184: L-Glutamate:NADP+ oxidoreductase (deaminating) | NADPH + NH3 + 2-Oxoglutarate + H+ -> H2O + NADP + L-Glutamate | cytosol | 1.4.1.3, 1.4.1.4 | - | -
rxn00187: L-Glutamate:ammonia ligase (ADP-forming) | ATP + NH3 + L-Glutamate -> ADP + Phosphate + L-Glutamine + H+ | cytosol | 6.3.1.2 | - | -
rxn00085: L-Glutamate:NADP+ oxidoreductase (transaminating) | NADPH + 2-Oxoglutarate + L-Glutamine + H+ -> NADP + 2 L-Glutamate | cytosol | 1.4.1.13 | - | -
rxn00191: L-Alanine:2-oxoglutarate aminotransferase | 2-Oxoglutarate + L-Alanine <-> Pyruvate + L-Glutamate | cytosol | 2.6.1.2 | - | -
rxn00260: L-Aspartate:2-oxoglutarate aminotransferase | 2-Oxoglutarate + L-Aspartate <-> L-Glutamate + Oxaloacetate | cytosol | 2.6.1.1 | - | -
rxn00503: L-1-Pyrroline-5-carboxylate:NAD+ oxidoreductase | NADH + L-Glutamate + H+ -> 2 H2O + NAD + 1-Pyrroline-5-carboxylate | cytosol | 1.5.1.12 | - | -
rxn00504: L-1-Pyrroline-5-carboxylate:NAD+ oxidoreductase | NADPH + L-Glutamate + H+ -> 2 H2O + NADP + 1-Pyrroline-5-carboxylate | cytosol | 1.5.1.12 | - | -
rxn01204: 4-Aminobutanoate:2-oxoglutarate aminotransferase | 2-Oxoglutarate + GABA <-> L-Glutamate + 4-Oxobutanoate | cytosol | 2.6.1.19 | - | -
rxn00189: L-Glutamine amidohydrolase | H2O + L-Glutamine -> NH3 + L-Glutamate | cytosol | 3.5.1.2, 3.5.1.38, 6.3.5.5 | - | -
rxn00416: L-aspartate:L-glutamine amido-ligase (AMP-forming) | H2O + ATP + L-Aspartate + L-Glutamine -> PPi + AMP + L-Glutamate + L-Asparagine | cytosol | 6.3.5.4 | - | -
rxn00342: L-Asparagine amidohydrolase | H2O + L-Asparagine -> NH3 + L-Aspartate | cytosol | 3.5.1.1, 3.5.1.38 | - | -
rxn00262: L-Aspartic acid:oxygen oxidoreductase (deaminating) | H2O + O2 + L-Aspartate -> NH3 + H2O2 + Oxaloacetate | cytosol | 1.4.3.2, 1.4.3.16 | - | -
rxn00340: L-Aspartate:ammonia ligase (AMP-forming) | ATP + NH3 + L-Aspartate -> PPi + AMP + L-Asparagine | cytosol | 6.3.1.1 | - | -
rxn00347: L-Aspartate ammonia-lyase | L-Aspartate -> NH3 + Fumarate | cytosol | 3.5.1.38, 4.3.1.1 | - | -
rxn00348: L-Aspartate racemase | L-Aspartate <-> D-Aspartate | cytosol | 5.1.1.13 | - | -
rxn01434: L-Citrulline:L-aspartate ligase (AMP-forming) | ATP + L-Aspartate + Citrulline <-> PPi + AMP + L-Argininosuccinate | cytosol | 6.3.4.5 | - | -
rxn00802: N-(L-Argininosuccinate) arginie-lyase | L-Argininosuccinate -> L-Arginine + Fumarate | cytosol | 4.3.2.1 | - | -
rxn00555: L-Glutamine:D-fructose-6-phosphate aminotransferase (hexose | L-Glutamine + D-fructose-6-phosphate -> L-Glutamate + D-Glucosamine phosphate | cytosol | 2.6.1.16 | - | -